Polyprenyl Metabolism in Corynebacterium accolens ATCC 49725
Subsystem of EMBL GEMs Corynebacterium accolens ATCC 49725, a genome-scale metabolic model of Corynebacterium accolens ATCC 49725. It holds 4 reactions and 1 gene.
The model file names no subsystems; reactions are grouped by the subsystem or pathway that their identifiers have in BiGG, VMH, KEGG or MetaCyc, so a group may be only a fragment of its pathway.

reaction | equation | compartment | EC | gene rule | PMID
DCPDPS | Farnesyl diphosphate + 7 Isopentenyl diphosphate → 7 Diphosphate + (E,E,E,E,E,E,E,Z,Z) Decaprenyl diphosphate | cytosol | - | - | -
UDPDPS2 | Isopentenyl diphosphate + (E,E,E,E,E,E,E,Z,Z) Decaprenyl diphosphate → Diphosphate + Undecaprenyl diphosphate | cytosol | - | CACC_RS08705 [WP_005284186_1] | -
Decaprenyl synthase | Farnesyl diphosphate + 7 Isopentenyl diphosphate → 7 Diphosphate + All trans Decaprenyl diphosphate | cytosol | 2.5.1.91 | - | -
Undecaprenyl-diphosphate synthase | Isopentenyl diphosphate + All trans Decaprenyl diphosphate → Diphosphate + Undecaprenyl diphosphate | cytosol | - | CACC_RS08705 [WP_005284186_1] | -